One subsystem of SRR9205562.asm1 (Gibbons-Lab/2021_microbiome_course_data), a genome-scale metabolic model of an organism or community that the file does not name: 9 reactions and 13 genes.
The model file names no subsystems; reactions are grouped by the subsystem or pathway that their identifiers have in BiGG, VMH, KEGG or MetaCyc, so a group may be only a fragment of its pathway.

1. Alanine racemase, EC 5.1.1.1
   L-Alanine <=> D-Alanine  (cytosol)
   Genes: k141_11_177 or k141_47_38

2. L-alanine transaminase, EC 2.6.1.2
   2-Oxoglutarate + L-Alanine <=> L-Glutamate + Pyruvate  (cytosol)
   Genes: k141_82_6 or k141_90_10 or k141_93_366

3. Aspartate transaminase, EC 2.6.1.1
   2-Oxoglutarate + L-Aspartate <=> L-Glutamate + Oxaloacetate  (cytosol)
   Genes: k141_82_6 or k141_87_343 or k141_90_10 or k141_93_366

4. L-asparaginase, EC 3.5.1.1, 3.5.1.38, 3.5.5.4
   L-Asparagine + H2O => L-Aspartate + Ammonium  (periplasm)
   Genes: k141_34_102 or k141_87_80

5. L-asparaginase, EC 3.5.1.1, 3.5.1.38, 3.5.5.4
   L-Asparagine + H2O => L-Aspartate + Ammonium  (cytosol)
   Genes: k141_34_102 or k141_5_15 or k141_87_80

6. Asparagine synthase (glutamine-hydrolysing), EC 6.3.5.4
   L-Aspartate + ATP + L-Glutamine + H2O => AMP + L-Asparagine + L-Glutamate + H+ + Diphosphate  (cytosol)
   Genes: k141_5_15 or k141_87_108

7. Asparagine synthetase, EC 6.3.1.1, 6.3.5.4
   L-Aspartate + ATP + Ammonium => AMP + L-Asparagine + H+ + Diphosphate  (cytosol)
   Genes: k141_34_102 or k141_74_119 or k141_87_108

8. L-aspartate oxidase, EC 1.4.3.16, 1.4.3.2
   L-Aspartate + H2O + O2 => Hydrogen peroxide + Ammonium + Oxaloacetate  (cytosol)
   Genes: k141_95_200

9. L-aspartase, EC 4.3.1.1
   L-Aspartate => Fumarate + Ammonium  (cytosol)
   Genes: k141_34_104

Genes: k141_11_177, k141_47_38, k141_82_6, k141_90_10, k141_93_366, k141_34_102, k141_5_15, k141_87_80, k141_87_108, k141_74_119, k141_95_200, k141_34_104, k141_87_343

Subsystem: Alanine and Aspartate Metabolism